A KEGG organism pathway
Organism: Amycolatopsis sp. FBCC-B4732 (Prokaryotes > Bacteria > Actinomycetota > Amycolatopsis)
Genes are placed on KEGG's reference pathway by orthology. The organism may not use every step.
Only part of this genome's gene assignments is listed here.

Reactions:
  Long-chain acyl-CoA + Primary alcohol => Wax ester. Long-chain acyl-CoA + Long-chain alcohol <=> CoA + Wax ester (R13459, EC 2.3.1.75). Catalysed by wax synthase / diacylglycerol O-acyltransferase: MUY14_24895.

This pathway is Cutin, suberine and wax biosynthesis - Amycolatopsis sp. FBCC-B4732.
KEGG pathway aprt00073
Class: Metabolism > Lipid metabolism
